One subsystem of S1SBMLmodel (MolecularBioinformatics/NAD-GSMM), a genome-scale metabolic model of Homo sapiens: 7 reactions and 5 genes.

reaction | equation | compartment | EC | gene rule | PMID
r0514 Folate + NADPH + H+ --> Dihydrofolate + NADP+ | NADPH + Folate ⇌ NADP + Dihydrofolate | unknownCompartment2 | 1.5.1.3 | DHFR2 | -
r0226 Dihydrofolate + NADPH + H+ --> Tetrahydrofolate + NADP+ | H + NADPH + Dihydrofolate ⇌ NADP + Tetrahydrofolate | unknownCompartment2 | 1.5.1.3 | DHFR2 | -
FTHFLm Tetrahydrofolate + Formate + ATP --> ADP + Orthophosphate + 10-Formyltetrahydrofolate | ATP + Formate + Tetrahydrofolate ⇌ 10-Formyltetrahydrofolate + ADP + Orthophosphate | unknownCompartment2 | 6.3.4.3 | MTHFD1L | -
MTHFCm 5,10-Methenyltetrahydrofolate + H2O --> 10-Formyltetrahydrofolate + H+ | H2O + 5,10-Methenyltetrahydrofolate ⇌ 10-Formyltetrahydrofolate + H | unknownCompartment2 | 3.5.4.9 | MTHFD2L or MTHFD2 | -
FTHFDHm MitoCore 10-Formyltetrahydrofolate + NADP+ + H2O --> Tetrahydrofolate + CO2 + NADPH + H+ | 10-Formyltetrahydrofolate + H2O + NADP → CO2 + H + NADPH + Tetrahydrofolate | unknownCompartment2 | 1.5.1.6 | ALDH1L2 | -
MTHFDm 5,10-Methylenetetrahydrofolate + NADP+ --> 5,10-Methenyltetrahydrofolate + NADPH | 5,10-Methenyltetrahydrofolate + NADPH → 5,10-Methylenetetrahydrofolate + NADP | unknownCompartment2 | 1.5.1.5 | MTHFD2L | -
MTHFD2m 5,10-Methylenetetrahydrofolate + NAD+ --> 5,10-Methenyltetrahydrofolate + NADH | 5,10-Methenyltetrahydrofolate + NADH → 5,10-Methylenetetrahydrofolate + NAD | unknownCompartment2 | 1.5.1.15 | MTHFD2L or MTHFD2 | -

Genes: DHFR2, MTHFD2L, MTHFD2, MTHFD1L, ALDH1L2

Subsystem: Folate mitochondrial